ethylene glycol biosynthesis (engineered) in an organism or community that the file does not name
Subsystem of Cecum.out.p_ctg.gfa.seq.fa.len.circular.fa.085 (ParkinsonLab/ChickenGIT_modeling), a genome-scale metabolic model of an organism or community that the file does not name. It holds 4 reactions and 1 gene.

1. Ethanol:NADP+ oxidoreductase (rxn00536_c0), EC 1.1.1.2
   NADP + Ethanol <=> H+ + NADPH + Acetaldehyde  (cytosol)
   Genes: Cecum_out_p_ctg_gfa_seq_fa_len_circular__919852_918704
   KEGG R00746; MetaNetX MNXR95726

2. Glycerol:NADP+ oxidoreductase (rxn00765_c0), EC 1.1.1.2
   NADP + Glycerol <=> H+ + NADPH + D-Glyceraldehyde  (cytosol)
   KEGG R01041; MetaNetX MNXR95711

3. indole-3-ethanol:NADP+ oxidoreductase (rxn01939_c0), EC 1.1.1.2
   NADP + Tryptophol <=> H+ + NADPH + Indoleacetaldehyde  (cytosol)
   Genes: Cecum_out_p_ctg_gfa_seq_fa_len_circular__919852_918704
   KEGG R02680; MetaNetX MNXR107662

4. 6-Hydroxyhexanoate:NADP+ oxidoreductase (rxn03546_c0), EC 1.1.1.2
   NADP + 6-Hydroxyhexanoate <=> H+ + NADPH + 6-Oxohexanoate  (cytosol)
   Genes: Cecum_out_p_ctg_gfa_seq_fa_len_circular__919852_918704
   KEGG R05231; MetaNetX MNXR109407